# Cardiolipin Biosynthesis CL(20:3(11Z,14Z,17Z)/16:0/16:0/22:5(7Z,10Z,13Z,16Z,19Z)) (SMP0681527)

Organism: Rattus norvegicus
Category: Metabolite Pathway / Metabolic
Propagated by homology from SMP0233299

## Description
Cardiolipin (CL) is an important component of the inner mitochondrial membrane where it constitutes about 20% of the total lipid composition. It is essential for the optimal function of numerous enzymes that are involved in mitochondrial energy metabolism (Wikipedia). Cardiolipin biosynthesis occurs mainly in the mitochondria, but there also exists an alternative synthesis route for CDP-diacylglycerol that takes place in the endoplasmic reticulum. This second route may supplement this pathway. All membrane-localized enzymes are coloured dark green in the image. First, dihydroxyacetone phosphate (or glycerone phosphate) from glycolysis is used by the cytosolic enzyme glycerol-3-phosphate dehydrogenase [NAD(+)] to synthesize sn-glycerol 3-phosphate. Second, the mitochondrial outer membrane enzyme glycerol-3-phosphate acyltransferase esterifies an acyl-group to the sn-1 position of sn-glycerol 3-phosphate to form 1-acyl-sn-glycerol 3-phosphate (lysophosphatidic acid or LPA). Third, the enzyme 1-acyl-sn-glycerol-3-phosphate acyltransferase converts LPA into phosphatidic acid (PA or 1,2-diacyl-sn-glycerol 3-phosphate) by esterifying an acyl-group to the sn-2 position of the glycerol backbone. PA is then transferred to the inner mitochondrial membrane to continue cardiolipin synthesis. Fourth, magnesium-dependent phosphatidate cytidylyltransferase catalyzes the conversion of PA into CDP-diacylglycerol. Fifth, CDP-diacylglycerol--glycerol-3-phosphate 3-phosphatidyltransferase synthesizes phosphatidylglycerophosphate (PGP). Sixth, phosphatidylglycerophosphatase and protein-tyrosine phosphatase dephosphorylates PGP to form phosphatidylglycerol (PG). Last, cardiolipin synthase catalyzes the synthesis of cardiolipin by transferring a phosphatidyl group from a second CDP-diacylglycerol to PG. It requires a divalent metal cation cofactor.

## References
PMID 15057822, PMID 22673903, PMID 15489334, PMID 15632090